Path2Models BMID000000142783: Polyketide sugar unit biosynthesis
Organism: Listeria monocytogenes SLCC2755
4 reactions and 4 genes.
The model assigns no subsystems; reactions are grouped by the KEGG pathway of their KEGG reaction, so a group may be only a fragment of its pathway. Arrows are two-way because the pipeline did not curate directions.

1. dTDP-6-deoxy-L-talose:NADP+ 4-oxidoreductase (MNXR19172_i), EC 1.1.1.133, 1.1.1.134
   H(+) + dTDP-4-dehydro-6-deoxy-L-mannose(2-) + NADPH <-> NADP(+) + dTDP-6-deoxy-beta-L-mannose  (intracellular)
   Genes: LMOSLCC2755_1082

2. dTDP-4-dehydro-6-deoxy-D-glucose 3,5-epimerase (MNXR20325_i), EC 5.1.3.13
   dTDP-4-dehydro-6-deoxy-L-mannose(2-) <-> dTDP-4-dehydro-6-deoxy-alpha-D-glucose  (intracellular)
   Genes: LMOSLCC2755_1080

3. dTDPglucose 4,6-hydro-lyase (MNXR5009_i), EC 4.2.1.46
   H2O + dTDP-4-dehydro-6-deoxy-alpha-D-glucose <-> dTDP-alpha-D-glucose  (intracellular)
   Genes: LMOSLCC2755_1081

4. dTTP:alpha-D-glucose-1-phosphate thymidylyltransferase (MNXR31449_i), EC 2.7.7.24, 2.7.7.33
   H(+) + diphosphate(3-) + dTDP-alpha-D-glucose <-> H(+) + dTTP(3-) + alpha-D-glucose 1-phosphate(2-)  (intracellular)
   Genes: LMOSLCC2755_1079

Genes: LMOSLCC2755_1082, LMOSLCC2755_1080, LMOSLCC2755_1081, LMOSLCC2755_1079